One subsystem of Path2Models BMID000000142402, a genome-scale metabolic model of Pseudomonas putida (strain BIRD-1): 6 reactions and 12 genes.
The model assigns no subsystems; reactions are grouped by the KEGG pathway of their KEGG reaction, so a group may be only a fragment of its pathway. Arrows are two-way because the pipeline did not curate directions.

reaction | equation | compartment | EC | gene rule | PMID
R03898 | H2O + citraconate(2-) <=> D-erythro-3-methylmalate(2-) | intracellular | 4.2.1.35 | PPUBIRD1_3682 or PPUBIRD1_3683 | -
(2R,3S)-3-methylmalate:NAD+ oxidoreductase | NADH(2-) + CO(2) + 2-oxobutanoate <=> D-erythro-3-methylmalate(2-) + NAD(+) | intracellular | 1.1.1.85, 1.1.1.n5 | PPUBIRD1_3680 | -
(R)-2-Methylmalate hydro-lyase | H2O + citraconate(2-) <=> D-citramalate(2-) | intracellular | 4.2.1.35 | PPUBIRD1_3682 or PPUBIRD1_3683 | -
pyruvate:pyruvate acetaldehydetransferase (decarboxylating) | H(+) + 2 pyruvate <=> CO(2) + 2-acetyllactate | intracellular | 2.2.1.6, 4.1.3.18 | PPUBIRD1_1200 or PPUBIRD1_1477 or PPUBIRD1_2415 or PPUBIRD1_4166 or PPUBIRD1_4379 or PPUBIRD1_4380 | -
4-hydroxy-4-methyl-2-oxoglutarate pyruvate-lyase (pyruvate-forming) | 2 pyruvate <=> 4-hydroxy-4-methyl-2-oxoglutarate(2-) | intracellular | 4.1.3.17 | PPUBIRD1_3170 | -
Itaconate:CoA ligase (ADP-forming) | CoA + itaconate(2-) + ATP <=> itaconyl-CoA(5-) + ADP + phosphate | intracellular | 6.2.1.5 | PPUBIRD1_1666 or PPUBIRD1_1667 | -

Genes: PPUBIRD1_3682, PPUBIRD1_3683, PPUBIRD1_3680, PPUBIRD1_1200, PPUBIRD1_1477, PPUBIRD1_2415, PPUBIRD1_4166, PPUBIRD1_4379, PPUBIRD1_4380, PPUBIRD1_3170, PPUBIRD1_1666, PPUBIRD1_1667

Subsystem: C5-Branched dibasic acid metabolism